2702.495 (emmamglass/bacterialvaginosis_interactions): Pentose phosphate pathway
Organism: Gardnerella vaginalis
13 reactions and 15 genes.
The model file names no subsystems; reactions are grouped by the subsystem or pathway that their identifiers have in BiGG, VMH, KEGG or MetaCyc, so a group may be only a fragment of its pathway.
The model names genes by KEGG entries, such as phau:PH4a_17015. These are probably homologs, not this organism's own genes.

1. Ribokinase (rxn33469_c), EC 2.7.1.15
   D-Ribose + ATP <-> ADP + H+ + ribose-5-phosphate  (cytosol)
   Genes: phau:PH4a_17015 or gvg:HMPREF0421_20202 or svi:Svir_18020

2. 5-phosphoribose pyrophosphorylase (rxn38273_c), EC 2.7.6.1
   ribose-5-phosphate + ATP <-> AMP + H+ + PRPP  (cytosol)
   Genes: gva:HMPREF0424_1015 or gva:HMPREF0424_1175

3. 5-phosphoribose isomerase (rxn38284_c), EC 5.3.1.6
   ribose-5-phosphate <-> D-Ribulose5-phosphate  (cytosol)
   Genes: gva:HMPREF0424_0296

4. Phosphogluconate Dehydrogenase (Decarboxylating) (rxn38009_c), EC 1.1.1.351, 1.1.1.44
   6-Phospho-D-gluconate + NADP <-> CO2 + D-Ribulose5-phosphate + NADPH  (cytosol)
   Genes: snu:SPNA45_01674 or gva:HMPREF0424_0180

5. Erythrose-4-Phosphate Epimerase (rxn28146_c), EC 5.1.3.1
   D-Ribulose5-phosphate <-> D-Xylulose5-phosphate  (cytosol)
   Genes: gva:HMPREF0424_0803

6. D-Xylulose 5-Phosphate D-Glyceraldehyde-3-Phosphate-Lyase (Adding Phosphate; Acetyl-Phosphate-Forming) (rxn01187_c), EC 4.1.2.22, 4.1.2.9
   D-Xylulose5-phosphate + Phosphate -> Glyceraldehyde3-phosphate + H2O + Acetylphosphate  (cytosol)
   Genes: gvg:HMPREF0421_20576

7. Transketolase (rxn34273_c), EC 2.2.1.1
   D-Xylulose5-phosphate + alpha-D-Ribose 5-phosphate <-> Sedoheptulose7-phosphate + Glyceraldehyde3-phosphate  (cytosol)
   Genes: apv:Apar_0129

8. D-Fructose 6-phosphate:D-glyceraldehyde-3-phosphate glycolaldehyde transferase (rxn27536_c), EC 2.2.1.1
   D-Xylulose5-phosphate + D-Erythrose4-phosphate <-> Glyceraldehyde3-phosphate + 6-O-phosphonato-beta-D-fructofuranose  (cytosol)
   Genes: apv:Apar_0129

9. TRANSALDOL-RXN (rxn29919_c), EC 2.2.1.2
   Glyceraldehyde3-phosphate + Sedoheptulose7-phosphate <-> D-Erythrose4-phosphate + 6-O-phosphonato-beta-D-fructofuranose  (cytosol)

10. Deoxyribokinase (rxn01987_c), EC 2.7.1.15
   deoxyribose-5-phosphate + ADP + H+ <-> Thyminose + ATP  (cytosol)
   Genes: phau:PH4a_17015 or gvg:HMPREF0421_20202 or svi:Svir_18020

11. Phosphoglucomutase (rxn34262_c), EC 5.4.2.2, 5.4.2.7
   Ribose 1-phosphate <-> alpha-D-Ribose 5-phosphate  (cytosol)
   Genes: gvg:HMPREF0421_20388 or scou:SCORR_v1c07590

12. 6-phosphoglucose dehydrogenase (rxn38115_c), EC 1.1.1.49
   NADP + beta-D-Glucose 6-phosphate <-> 6-phospho-D-glucono-1-5-lactone + NADPH + H+  (cytosol)
   Genes: gva:HMPREF0424_0185

13. 6-Phosphogluconolactonase (rxn19018_c), EC 3.1.1.31
   H2O + 6-phospho-D-glucono-1-5-lactone <-> H+ + 6-Phospho-D-gluconate  (cytosol)
   Genes: gva:HMPREF0424_0183

Genes: snu:SPNA45_01674, gva:HMPREF0424_0180, gva:HMPREF0424_1015, gva:HMPREF0424_1175, gvg:HMPREF0421_20576, phau:PH4a_17015, gvg:HMPREF0421_20202, svi:Svir_18020, gvg:HMPREF0421_20388, scou:SCORR_v1c07590, gva:HMPREF0424_0803, apv:Apar_0129, gva:HMPREF0424_0185, gva:HMPREF0424_0296, gva:HMPREF0424_0183